A KEGG organism pathway
Organism: Acetobacter oryzifermentans (Prokaryotes > Bacteria > Alphaproteobacteria > Acetobacter)
Derived from the reference map by orthology, which does not show that the pathway is active here.
Only part of this genome's gene assignments is listed here. (part 2 of 2)

Reaction sequence 13 (genes listed for only part of it)
1) L-Glutamate => L-Glutamyl-tRNA(Glu). tRNA(Glu) + L-Glutamate + ATP <=> L-Glutamyl-tRNA(Glu) + Diphosphate + AMP (R05578, EC 6.1.1.17). Catalysed by glutamyl-tRNA synthetase: WG31_04295, WG31_10005.
2) L-Glutamyl-tRNA(Glu) => (S)-4-Amino-5-oxopentanoate. Reaction R04109.
3) (S)-4-Amino-5-oxopentanoate => 5-Aminolevulinate. Reaction R02272.
4) 5-Aminolevulinate => Porphobilinogen. 2 5-Aminolevulinate <=> Porphobilinogen + 2 H2O (R00036, EC 4.2.1.24). Catalysed by porphobilinogen synthase: WG31_10105.
5) Porphobilinogen => Hydroxymethylbilane. 4 Porphobilinogen + H2O <=> Hydroxymethylbilane + 4 Ammonia (R00084, EC 2.5.1.61). Catalysed by hydroxymethylbilane synthase: WG31_04470.
6) Hydroxymethylbilane => Uroporphyrinogen III. Hydroxymethylbilane <=> Uroporphyrinogen III + H2O (R03165, EC 4.2.1.75). Catalysed by uroporphyrinogen-III synthase: WG31_04475.
7) Uroporphyrinogen III => Coproporphyrinogen III. Uroporphyrinogen III <=> Coproporphyrinogen III + 4 CO2 (R03197, EC 4.1.1.37). Catalysed by uroporphyrinogen decarboxylase: WG31_13220.
8) Coproporphyrinogen III => Protoporphyrinogen IX. Coproporphyrinogen III + Oxygen <=> Protoporphyrinogen IX + 2 CO2 + 2 H2O (R03220, EC 1.3.3.3). Catalysed by coproporphyrinogen III oxidase: WG31_04515. Alternatively: Coproporphyrinogen III + 2 S-Adenosyl-L-methionine <=> Protoporphyrinogen IX + 2 CO2 + 2 L-Methionine + 2 5'-Deoxyadenosine (R06895, EC 1.3.98.3). Catalysed by oxygen-independent coproporphyrinogen III oxidase: WG31_12695.
9) Protoporphyrinogen IX => Protoporphyrin. Reaction R03222 or R09489 or R12605.
10) Protoporphyrin => Heme. Protoporphyrin + Fe2+ <=> Heme + 2 H+ (R00310, EC 4.98.1.1). Catalysed by protoporphyrin/coproporphyrin ferrochelatase: hemH (WG31_12590).

Reaction sequence 14
1) L-Glutamine => Carbamoyl phosphate. 2 ATP + L-Glutamine + HCO3- + H2O <=> 2 ADP + Orthophosphate + L-Glutamate + Carbamoyl phosphate (R00575, EC 6.3.5.5). Catalysed by carbamoyl-phosphate synthase large subunit: WG31_05460; carbamoyl-phosphate synthase small subunit: WG31_05465.
2) Carbamoyl phosphate => N-Carbamoyl-L-aspartate. Carbamoyl phosphate + L-Aspartate <=> Orthophosphate + N-Carbamoyl-L-aspartate (R01397, EC 2.1.3.2). Catalysed by aspartate carbamoyltransferase catalytic subunit: pyrB (WG31_04290).
3) N-Carbamoyl-L-aspartate => (S)-Dihydroorotate. (S)-Dihydroorotate + H2O <=> N-Carbamoyl-L-aspartate (R01993, EC 3.5.2.3). Catalysed by dihydroorotase: WG31_00515, WG31_04285.
4) (S)-Dihydroorotate => Orotate. (S)-Dihydroorotate + Fumarate <=> Orotate + Succinate (R01867, EC 1.3.98.1). Catalysed by dihydroorotate dehydrogenase (fumarate): WG31_07745. Alternatively: (S)-Dihydroorotate + Quinone <=> Orotate + Hydroquinone (R01868, EC 1.3.5.2). Catalysed by dihydroorotate dehydrogenase: WG31_01295.
5) Orotate + 5-Phospho-alpha-D-ribose 1-diphosphate => Orotidine 5'-phosphate. Orotidine 5'-phosphate + Diphosphate <=> Orotate + 5-Phospho-alpha-D-ribose 1-diphosphate (R01870, EC 2.4.2.10). Catalysed by orotate phosphoribosyltransferase: WG31_05850.
6) Orotidine 5'-phosphate => UMP. Orotidine 5'-phosphate <=> UMP + CO2 (R00965, EC 4.1.1.23). Catalysed by orotidine-5'-phosphate decarboxylase: WG31_10900.

Reaction sequence 15 (genes listed for only part of it)
1) Sulfur-carrier protein => Adenylyl-[sulfur-carrier protein]. Reaction R07459.
2) Adenylyl-[sulfur-carrier protein] => Thiocarboxy-[sulfur-carrier protein]. Reaction R07461.
3) New starting compound: Glycine => Iminoglycine. Glycine + Oxygen <=> Iminoglycine + Hydrogen peroxide (R07463, EC 1.4.3.19). Catalysed by glycine oxidase: WG31_06025.
4) 1-Deoxy-D-xylulose 5-phosphate + Iminoglycine + Thiocarboxy-[sulfur-carrier protein] => 2-[(2R,5Z)-2-Carboxy-4-methylthiazol-5(2H)-ylidene]ethyl phosphate. 1-Deoxy-D-xylulose 5-phosphate + Iminoglycine + Thiocarboxy-[sulfur-carrier protein] <=> 2-[(2R,5Z)-2-Carboxy-4-methylthiazol-5(2H)-ylidene]ethyl phosphate + Sulfur-carrier protein + 2 H2O (R10247, EC 2.8.1.10). Catalysed by thiazole synthase: WG31_06035.
5) 2-[(2R,5Z)-2-Carboxy-4-methylthiazol-5(2H)-ylidene]ethyl phosphate => 2-(2-Carboxy-4-methylthiazol-5-yl)ethyl phosphate. Reaction R09977.
6) New starting compound: Aminoimidazole ribotide => 4-Amino-2-methyl-5-(phosphooxymethyl)pyrimidine. Aminoimidazole ribotide + S-Adenosyl-L-methionine <=> 4-Amino-2-methyl-5-(phosphooxymethyl)pyrimidine + 5'-Deoxyadenosine + L-Methionine + Formate + CO (R03472, EC 4.1.99.17). Catalysed by phosphomethylpyrimidine synthase: WG31_12495.
7) 4-Amino-2-methyl-5-(phosphooxymethyl)pyrimidine => 4-Amino-5-hydroxymethyl-2-methylpyrimidine diphosphate. ATP + 4-Amino-2-methyl-5-(phosphooxymethyl)pyrimidine <=> ADP + 4-Amino-5-hydroxymethyl-2-methylpyrimidine diphosphate (R04509, EC 2.7.4.7). Catalysed by hydroxymethylpyrimidine/phosphomethylpyrimidine kinase: WG31_07115.
8) 4-Amino-5-hydroxymethyl-2-methylpyrimidine diphosphate + 2-(2-Carboxy-4-methylthiazol-5-yl)ethyl phosphate => Thiamin monophosphate. 4-Amino-5-hydroxymethyl-2-methylpyrimidine diphosphate + 2-(2-Carboxy-4-methylthiazol-5-yl)ethyl phosphate <=> Thiamin monophosphate + Diphosphate + CO2 (R10712, EC 2.5.1.3). Catalysed by thiamine-phosphate pyrophosphorylase: WG31_01340, WG31_06040.
9) Thiamin monophosphate => Thiamin diphosphate. ATP + Thiamin monophosphate <=> ADP + Thiamin diphosphate (R00617, EC 2.7.4.16). Catalysed by thiamine-monophosphate kinase: WG31_06770.

Reaction sequence 16 (genes listed for only part of it)
1) Chorismate <=> 4-Hydroxybenzoate. Reaction R01302.
2) 4-Hydroxybenzoate + all-trans-Polyprenyl diphosphate => 4-Hydroxy-3-polyprenylbenzoate. all-trans-Polyprenyl diphosphate + 4-Hydroxybenzoate <=> 4-Hydroxy-3-polyprenylbenzoate + Diphosphate (R05000, EC 2.5.1.39). Catalysed by 4-hydroxybenzoate polyprenyltransferase: WG31_08910.
3) 4-Hydroxy-3-polyprenylbenzoate => 2-Polyprenylphenol. Reaction R04985.
4) 2-Polyprenylphenol => 2-Polyprenyl-6-hydroxyphenol. Reaction R08768.
5) 2-Polyprenyl-6-hydroxyphenol => 2-Polyprenyl-6-methoxyphenol. 2-Polyprenyl-6-hydroxyphenol + S-Adenosyl-L-methionine <=> 2-Polyprenyl-6-methoxyphenol + S-Adenosyl-L-homocysteine (R08769, EC 2.1.1.222). Catalysed by 2-polyprenyl-6-hydroxyphenyl methylase / 3-demethylubiquinone-9 3-methyltransferase: WG31_06155.
6) 2-Polyprenyl-6-methoxyphenol => 2-Methoxy-6-all-trans-polyprenyl-1,4-benzoquinol. 2-Polyprenyl-6-methoxyphenol + Oxygen <=> 2-Methoxy-6-all-trans-polyprenyl-1,4-benzoquinol + H2O (R12658, EC 1.14.13.-). Catalysed by 2-octaprenyl-6-methoxyphenol hydroxylase: WG31_09140.
7) 2-Methoxy-6-all-trans-polyprenyl-1,4-benzoquinol => 5-Methoxy-2-methyl-3-(all-trans-polyprenyl)benzene-1,4-diol. S-Adenosyl-L-methionine + 2-Methoxy-6-all-trans-polyprenyl-1,4-benzoquinol <=> S-Adenosyl-L-homocysteine + 5-Methoxy-2-methyl-3-(all-trans-polyprenyl)benzene-1,4-diol (R09737, EC 2.1.1.201). Catalysed by demethylmenaquinone methyltransferase / 2-methoxy-6-polyprenyl-1,4-benzoquinol methylase: ubiE (WG31_06690).
8) 5-Methoxy-2-methyl-3-(all-trans-polyprenyl)benzene-1,4-diol => 3-Demethylubiquinol. Reaction R12067.
9) 3-Demethylubiquinol => Ubiquinol. S-Adenosyl-L-methionine + 3-Demethylubiquinol <=> S-Adenosyl-L-homocysteine + Ubiquinol (R12657, EC 2.1.1.64). Catalysed by 2-polyprenyl-6-hydroxyphenyl methylase / 3-demethylubiquinone-9 3-methyltransferase: WG31_06155.

Reaction sequence 17 (genes listed for only part of it)
1) D-Erythrose 4-phosphate <=> 4-Phospho-D-erythronate. Reaction R01825.
2) 4-Phospho-D-erythronate <=> 2-Oxo-3-hydroxy-4-phosphobutanoate. Reaction R04210.
3) 2-Oxo-3-hydroxy-4-phosphobutanoate <=> O-Phospho-4-hydroxy-L-threonine. O-Phospho-4-hydroxy-L-threonine + 2-Oxoglutarate <=> 2-Oxo-3-hydroxy-4-phosphobutanoate + L-Glutamate (R05085, EC 2.6.1.52). Catalysed by phosphoserine aminotransferase: WG31_00115.
4) O-Phospho-4-hydroxy-L-threonine => 2-Amino-3-oxo-4-phosphonooxybutyrate. O-Phospho-4-hydroxy-L-threonine + NAD+ <=> 2-Amino-3-oxo-4-phosphonooxybutyrate + NADH + H+ (R05681, EC 1.1.1.262). Catalysed by 4-hydroxythreonine-4-phosphate dehydrogenase: WG31_10920.
5) 2-Amino-3-oxo-4-phosphonooxybutyrate => 3-Amino-2-oxopropyl phosphate. 2-Amino-3-oxo-4-phosphonooxybutyrate <=> 3-Amino-2-oxopropyl phosphate + CO2 (R07406, EC 1.1.1.262). Catalysed by 4-hydroxythreonine-4-phosphate dehydrogenase: WG31_10920.
6) 3-Amino-2-oxopropyl phosphate => Pyridoxine phosphate. 3-Amino-2-oxopropyl phosphate + 1-Deoxy-D-xylulose 5-phosphate <=> Pyridoxine phosphate + Orthophosphate + 2 H2O (R05838, EC 2.6.99.2). Catalysed by pyridoxine 5-phosphate synthase: WG31_10925.
7) Pyridoxine phosphate => Pyridoxal phosphate. Pyridoxine phosphate + Oxygen <=> Hydrogen peroxide + Pyridoxal phosphate (R00278, EC 1.4.3.5). Catalysed by pyridoxamine 5'-phosphate oxidase: WG31_06280.

Reaction sequence 18 (genes listed for only part of it)
1) L-Aspartate => Iminoaspartate. Reaction R00481 or R07410 or R07407.
2) Iminoaspartate => Quinolinate. Quinolinate + 2 H2O + Orthophosphate <=> Iminoaspartate + Glycerone phosphate (R04292, EC 2.5.1.72). Catalysed by quinolinate synthase: WG31_10435.
3) Quinolinate => Nicotinate D-ribonucleotide. Nicotinate D-ribonucleotide + Diphosphate + CO2 <=> Quinolinate + 5-Phospho-alpha-D-ribose 1-diphosphate (R03348, EC 2.4.2.19). Catalysed by nicotinate-nucleotide pyrophosphorylase (carboxylating): WG31_10430.
4) Nicotinate D-ribonucleotide => Deamino-NAD+. ATP + Nicotinate D-ribonucleotide <=> Diphosphate + Deamino-NAD+ (R03005, EC 2.7.7.18). Catalysed by nicotinate-nucleotide adenylyltransferase: WG31_02345.
5) Deamino-NAD+ => NAD+. ATP + Deamino-NAD+ + L-Glutamine + H2O <=> AMP + Diphosphate + NAD+ + L-Glutamate (R00257, EC 6.3.5.1). Catalysed by NAD+ synthase (glutamine-hydrolysing): nadE (WG31_13080).

Reaction sequence 19 (genes listed for only part of it)
1) L-Valine <=> 3-Methyl-2-oxobutanoic acid. L-Valine + 2-Oxoglutarate <=> 3-Methyl-2-oxobutanoic acid + L-Glutamate (R01214, EC 2.6.1.42). Catalysed by branched-chain amino acid aminotransferase: WG31_10820.
2) 3-Methyl-2-oxobutanoic acid => 2-Dehydropantoate. 5,10-Methylenetetrahydrofolate + 3-Methyl-2-oxobutanoic acid + H2O <=> Tetrahydrofolate + 2-Dehydropantoate (R01226, EC 2.1.2.11). Catalysed by 3-methyl-2-oxobutanoate hydroxymethyltransferase: WG31_04810, WG31_10565.
3) 2-Dehydropantoate => (R)-Pantoate. (R)-Pantoate + NADP+ <=> 2-Dehydropantoate + NADPH + H+ (R02472, EC 1.1.1.169). Catalysed by 2-dehydropantoate 2-reductase: WG31_06880, WG31_10570.
4) New starting compound: L-Aspartate => beta-Alanine. Reaction R00489.
5) (R)-Pantoate + beta-Alanine => Pantothenate. ATP + (R)-Pantoate + beta-Alanine <=> AMP + Diphosphate + Pantothenate (R02473, EC 6.3.2.1). Catalysed by pantoate--beta-alanine ligase: WG31_10160.

Reaction sequence 20 (genes listed for only part of it)
1) Tetrahydrofolate => 5,10-Methylenetetrahydrofolate. 5,10-Methylenetetrahydrofolate + Glycine + H2O <=> Tetrahydrofolate + L-Serine (R00945, EC 2.1.2.1). Catalysed by glycine hydroxymethyltransferase: glyA (WG31_10095).
2) 5,10-Methylenetetrahydrofolate <=> 5,10-Methenyltetrahydrofolate. 5,10-Methylenetetrahydrofolate + NADP+ <=> 5,10-Methenyltetrahydrofolate + NADPH (R01220, EC 1.5.1.5). Catalysed by methylenetetrahydrofolate dehydrogenase (NADP+) / methenyltetrahydrofolate cyclohydrolase: WG31_01165.
3) 5,10-Methenyltetrahydrofolate <=> 10-Formyltetrahydrofolate. 5,10-Methenyltetrahydrofolate + H2O <=> 10-Formyltetrahydrofolate + H+ (R01655, EC 3.5.4.9). Catalysed by methylenetetrahydrofolate dehydrogenase (NADP+) / methenyltetrahydrofolate cyclohydrolase: WG31_01165.
4) 10-Formyltetrahydrofolate => Tetrahydrofolate. Reaction R00943.

Further reactions
- Demethylmenaquinol => Menaquinol. Demethylmenaquinol + S-Adenosyl-L-methionine <=> Menaquinol + S-Adenosyl-L-homocysteine (R09736, EC 2.1.1.163). Catalysed by demethylmenaquinone methyltransferase / 2-methoxy-6-polyprenyl-1,4-benzoquinol methylase: ubiE.
- Coproporphyrin III => Fe-coproporphyrin III. Fe-coproporphyrin III + 2 H+ <=> Coproporphyrin III + Fe2+ (R11329, EC 4.99.1.9). Catalysed by protoporphyrin/coproporphyrin ferrochelatase: hemH.
- Glycine => 5-Aminolevulinate. Succinyl-CoA + Glycine <=> 5-Aminolevulinate + CoA + CO2 (R00830, EC 2.3.1.37). Catalysed by 5-aminolevulinate synthase: WG31_00200.
- Sirohydrochlorin => Siroheme. Siroheme + 2 H+ <=> Fe2+ + Sirohydrochlorin (R02864, EC 4.99.1.4). Catalysed by uroporphyrin-III C-methyltransferase / precorrin-2 dehydrogenase / sirohydrochlorin ferrochelatase: WG31_11000.
- 7,8-Dihydroneopterin => 6-(Hydroxymethyl)-7,8-dihydropterin. 7,8-Dihydroneopterin <=> Glycolaldehyde + 6-(Hydroxymethyl)-7,8-dihydropterin (R03504, EC 4.1.2.25). Catalysed by 7,8-dihydroneopterin aldolase/epimerase/oxygenase: WG31_00275.
- 6-(Hydroxymethyl)-7,8-dihydropterin => Dihydropteroate. 6-(Hydroxymethyl)-7,8-dihydropterin + 4-Aminobenzoate <=> Dihydropteroate + H2O (R03066, EC 2.5.1.15). Catalysed by dihydropteroate synthase: WG31_12910.
- 6-Hydroxymethyl-7,8-dihydropterin diphosphate => Dihydropteroate. 6-Hydroxymethyl-7,8-dihydropterin diphosphate + 4-Aminobenzoate <=> Diphosphate + Dihydropteroate (R03067, EC 2.5.1.15). Catalysed by dihydropteroate synthase: WG31_12910.
- Dihydropteroate => Dihydrofolate. ATP + Dihydropteroate + L-Glutamate <=> ADP + Orthophosphate + Dihydrofolate (R02237, EC 6.3.2.12, 6.3.2.17). Catalysed by dihydrofolate synthase / folylpolyglutamate synthase: WG31_12870.
- D-Glucose 1-phosphate => UDP-glucose. UTP + D-Glucose 1-phosphate <=> Diphosphate + UDP-glucose (R00289, EC 2.7.7.9). Catalysed by UTP--glucose-1-phosphate uridylyltransferase: WG31_06110.
- UDP-glucose => UDP-glucuronate. UDP-glucose + H2O + 2 NAD+ <=> UDP-glucuronate + 2 NADH + 2 H+ (R00286, EC 1.1.1.22). Catalysed by UDPglucose 6-dehydrogenase: WG31_09125.
- L-Gulonate => L-Gulono-1,4-lactone. L-Gulono-1,4-lactone + H2O <=> L-Gulonate (R02933, EC 3.1.1.17). Catalysed by gluconolactonase: WG31_03605.
- 3-Aminopropanal => beta-Alanine. 3-Aminopropanal + NAD+ + H2O <=> beta-Alanine + NADH + H+ (R00904, EC 1.2.1.3). Catalysed by aldehyde dehydrogenase (NAD+): WG31_10405.
- 8-Amino-7-(carboxyamino)nonanoate => Dethiobiotin. 8-Amino-7-(carboxyamino)nonanoate + ATP <=> Dethiobiotin + ADP + Orthophosphate (R12934, EC 6.3.3.3). Catalysed by dethiobiotin synthetase: WG31_05990.
- Chorismate => 4-Amino-4-deoxychorismate. Chorismate + L-Glutamine <=> 4-Amino-4-deoxychorismate + L-Glutamate (R01716, EC 2.6.1.85). Catalysed by para-aminobenzoate synthetase component I: WG31_10150.
- Phylloquinone => Phylloquinol. Phylloquinone + NADH + H+ <=> Phylloquinol + NAD+ (R03816, EC 1.6.5.2). Catalysed by NAD(P)H dehydrogenase (quinone): WG31_09740.
- Heme => Heme O. Heme + H2O + trans,trans-Farnesyl diphosphate <=> Heme O + Diphosphate (R07411, EC 2.5.1.141). Catalysed by heme o synthase: WG31_08695.
- Heme O => Heme A. Heme O + H2O + 2 Acceptor <=> Heme A + 2 Reduced acceptor (R07412, EC 1.17.99.9). Catalysed by heme a synthase: WG31_00385.
- GTP => 7,8-Dihydroneopterin 3'-triphosphate. GTP + H2O <=> 7,8-Dihydroneopterin 3'-triphosphate + Formate (R00424, EC 3.5.4.16). Catalysed by GTP cyclohydrolase IA: WG31_09635, WG31_14565.
- 7,8-Dihydroneopterin 3'-triphosphate => 6-Pyruvoyltetrahydropterin. 7,8-Dihydroneopterin 3'-triphosphate <=> 6-Pyruvoyltetrahydropterin + Triphosphate (R04286, EC 4.2.3.12). Catalysed by 6-pyruvoyltetrahydropterin/6-carboxytetrahydropterin synthase: WG31_06305.
- 4-Methyl-5-(2-phosphooxyethyl)thiazole + 4-Amino-5-hydroxymethyl-2-methylpyrimidine diphosphate => Thiamin monophosphate. 4-Amino-5-hydroxymethyl-2-methylpyrimidine diphosphate + 4-Methyl-5-(2-phosphooxyethyl)thiazole <=> Diphosphate + Thiamin monophosphate (R03223, EC 2.5.1.3). Catalysed by thiamine-phosphate pyrophosphorylase: WG31_01340, WG31_06040.
- Menaquinone => Menaquinol. Menaquinone + H+ + NADH <=> Menaquinol + NAD+ (R02964, EC 1.6.5.2). Catalysed by NAD(P)H dehydrogenase (quinone): WG31_09740.
- NAD+ => NADP+. ATP + NAD+ <=> ADP + NADP+ (R00104, EC 2.7.1.23). Catalysed by NAD+ kinase: ppnK (WG31_10275).
- Tetrahydrofolate <=> THF-L-glutamate. ATP + Tetrahydrofolate + L-Glutamate <=> ADP + Orthophosphate + THF-L-glutamate (R00942, EC 6.3.2.17). Catalysed by dihydrofolate synthase / folylpolyglutamate synthase: WG31_12870.
- UDP-glucuronate <=> UDP-D-galacturonate (R01385, EC 5.1.3.6). Catalysed by UDP-glucuronate 4-epimerase: WG31_11960.
- 4-Amino-5-hydroxymethyl-2-methylpyrimidine => 4-Amino-2-methyl-5-(phosphooxymethyl)pyrimidine. ATP + 4-Amino-5-hydroxymethyl-2-methylpyrimidine <=> ADP + 4-Amino-2-methyl-5-(phosphooxymethyl)pyrimidine (R03471, EC 2.7.1.49). Catalysed by hydroxymethylpyrimidine/phosphomethylpyrimidine kinase: WG31_07115.
- Enzyme N6-(dihydrolipoyl)lysine <=> Enzyme N6-(lipoyl)lysine. Enzyme N6-(dihydrolipoyl)lysine + NAD+ <=> Enzyme N6-(lipoyl)lysine + NADH + H+ (R07618, EC 1.8.1.4). Catalysed by dihydrolipoyl dehydrogenase: WG31_04325, WG31_06590.
- L-Methionine => S-Adenosyl-L-methionine. Orthophosphate + Diphosphate + S-Adenosyl-L-methionine <=> ATP + L-Methionine + H2O (R00177, EC 2.5.1.6). Catalysed by S-adenosylmethionine synthetase: WG31_01450.
- Nicotinamide => Nicotinate. Nicotinamide + H2O <=> Nicotinate + Ammonia (R01268, EC 3.5.1.19). Catalysed by nicotinamidase/pyrazinamidase: WG31_10010.
- Nicotinate => Nicotinate D-ribonucleotide. Nicotinate D-ribonucleotide + Diphosphate + ADP + Orthophosphate <=> Nicotinate + 5-Phospho-alpha-D-ribose 1-diphosphate + ATP + H2O + H+ (R01724, EC 6.3.4.21). Catalysed by nicotinate phosphoribosyltransferase: WG31_09995.
- Cob(I)alamin => Cobamide coenzyme. ATP + Cob(I)alamin <=> Triphosphate + Cobamide coenzyme (R01492, EC 2.5.1.17). Catalysed by cob(I)alamin adenosyltransferase: WG31_04070; cob(I)alamin adenosyltransferase: WG31_11385.
- L-Cysteine => [Enzyme]-S-sulfanylcysteine. [Enzyme]-cysteine + L-Cysteine <=> [Enzyme]-S-sulfanylcysteine + L-Alanine (R07460, EC 2.8.1.7). Catalysed by cysteine desulfurase: WG31_12840, WG31_12845.
- Reduced FMN => Dimethylbenzimidazole. Reduced FMN + Oxygen <=> Dimethylbenzimidazole + D-Erythrose 4-phosphate + H2O (R09083, EC 1.13.11.79). Catalysed by 5,6-dimethylbenzimidazole synthase: WG31_11375.
- THF-polyglutamate <=> THF-polyglutamate. ATP + THF-polyglutamate(n) + L-Glutamate <=> ADP + Orthophosphate + THF-polyglutamate(n+1) (R04241, EC 6.3.2.17). Catalysed by dihydrofolate synthase / folylpolyglutamate synthase: WG31_12870.

Other genes on the map
- WG31_03725: 2-amino-4-hydroxy-6-hydroxymethyldihydropteridine pyrophosphokinase [K00950; EC 2.7.6.3]

This pathway is Biosynthesis of cofactors - Acetobacter oryzifermentans.
KEGG pathway asv01240

Modules complete in this genome
- Adenine ribonucleotide biosynthesis, IMP => ADP,ATP (M00049)
- Pyrimidine ribonucleotide biosynthesis, UMP => UDP/UTP,CDP/CTP (M00052)
- Glutathione biosynthesis, glutamate => glutathione (M00118)
- Coenzyme A biosynthesis, pantothenate => CoA (M00120)
- Cobalamin biosynthesis, cobyrinate a,c-diamide => cobalamin (M00122)
- Biotin biosynthesis, pimeloyl-ACP/CoA => biotin (M00123)
- Pimeloyl-ACP biosynthesis, BioC-BioH pathway, malonyl-ACP => pimeloyl-ACP (M00572)
- Lipoic acid biosynthesis, plants and bacteria, octanoyl-ACP => dihydrolipoyl-E2/H (M00881)
- Molybdenum cofactor biosynthesis, GTP => molybdenum cofactor (M00880)
